Abiotrophia defectiva ATCC 49176 (cgj-tang/MAMBO_MCMC_run): Glycine and Serine Metabolism
Organism: Abiotrophia defectiva ATCC 49176
3 reactions and 3 genes.
The model file names no subsystems; reactions are grouped by the subsystem or pathway that their identifiers have in BiGG, VMH, KEGG or MetaCyc, so a group may be only a fragment of its pathway.

1. phosphoserine transaminase, EC 2.6.1.52
   3-phosphonatooxypyruvate(3-) + L-glutamate(1-) → 2-Oxoglutarate + O-Phospho-L-serine  (cytosol)
   Genes: 592010.4.peg.1534

2. phosphoserine phosphatase (L-serine), EC 3.1.3.3
   H2O + O-Phospho-L-serine → phosphate + L-serine  (cytosol)
   Genes: 592010.4.peg.1795

3. glycine hydroxymethyltransferase, reversible, EC 2.1.2.1
   L-serine + 5,6,7,8-Tetrahydrofolate ⇌ Glycine + H2O + 5,10-Methylenetetrahydrofolate  (cytosol)
   Genes: 592010.4.peg.664

Genes: 592010.4.peg.664, 592010.4.peg.1534, 592010.4.peg.1795